342617.7 (emmamglass/PATHGENN): Glycine, serine and threonine metabolism
Organism: Streptococcus agalactiae CJB111
17 reactions and 21 genes.
The model file names no subsystems; reactions are grouped by the subsystem or pathway that their identifiers have in BiGG, VMH, KEGG or MetaCyc, so a group may be only a fragment of its pathway.
The model names genes by KEGG entries, such as sagm:BSA_16320. These are probably homologs, not this organism's own genes.

- NAD + 3-Phosphoglycerate ⇌ 3-Phosphonooxypyruvate + NADH + H+ in the cytosol. Phosphoglycerate Dehydrogenase (EC 1.1.1.95), encoded by sagm:BSA_16320.
- 2-Oxoglutarate + phosphoserine ⇌ L-Glutamate + 3-Phosphonooxypyruvate in the cytosol. 3Php Transaminase (EC 2.6.1.52), encoded by sagm:BSA_16340.
- ATP + L-Aspartate ⇌ 4-Phospho-L-aspartate + ADP in the cytosol. Aspartate Kinase (EC 2.7.2.4), encoded by sag:SAG0339.
- NADPH + H+ + 4-Phospho-L-aspartate ⇌ L-Aspartate4-semialdehyde + NADP + Phosphate in the cytosol. Aspartate-Semialdehyde Dehydrogenase (EC 1.2.1.11), encoded by sagm:BSA_11250 or kci:CKCE_0405.
- NAD + L-Homoserine ⇌ NADH + H+ + L-Aspartate4-semialdehyde in the cytosol. Homoserine Dehydrogenase (EC 1.1.1.3), encoded by sagm:BSA_11890.
- NADP + L-Homoserine ⇌ NADPH + H+ + L-Aspartate4-semialdehyde in the cytosol. Homoserine Dehydrogenase (EC 1.1.1.3), encoded by sagm:BSA_11890.
- Ectoine + H2O ⇌ (2S)-2-acetamido-4-aminobutanoate in the cytosol. R09800 (EC 3.5.4.44), encoded by gtn:GTNG_2272 or rel:REMIM1_PC00118 or vil:CFK37_11340.
- L-Homoserine + ATP → O-Phospho-L-homoserine + ADP + H+ in the cytosol. ATP:L-homoserine O-phosphotransferase (EC 2.7.1.39), encoded by sagl:GBS222_0950.
- H2O + O-Phospho-L-homoserine → Phosphate + L-Threonine in the cytosol. O-Phospho-L-homoserine phospho-lyase (adding water) (EC 4.2.3.1, 4.2.99.2), encoded by sagm:BSA_880.
- L-Threonine ⇌ Glycine + Acetaldehyde in the cytosol. Threonine Aldolase (EC 4.1.2.5), encoded by sagm:BSA_18270.
- L-Serine + Tetrahydrofolate ⇌ Glycine + 5-10-Methylenetetrahydrofolate + H2O in the cytosol. 5,10-Methylenetetrahydrofolate:glycine hydroxymethyltransferase (EC 2.1.2.1), encoded by sagm:BSA_11440.
- L-Allothreonine ⇌ Glycine + Acetaldehyde in the cytosol. Rxn0-5234.M.Chlamyexp.L-Allo-Threonine (EC 4.1.2.48, 4.1.2.49, 4.1.2.5), encoded by sagm:BSA_18270.
- S-Aminomethyldihydrolipoylprotein + Tetrahydrofolate ⇌ NH3 + 5-10-Methylenetetrahydrofolate + Dihydrolipolprotein in the cytosol. S-Aminomethyldihydrolipoylprotein:(6S)-Tetrahydrofolate Aminomethyltransferase (Ammonia-Forming) (EC 2.1.2.10), encoded by led:BBK82_43710.
- Dihydrolipolprotein + NAD ⇌ Lipoylprotein + NADH + H+ in the cytosol. dihydrolipoylprotein:NAD+ oxidoreductase (EC 1.8.1.4), encoded by ckn:Calkro_1927 or sag:SAG0881.
- phosphoserine + H2O → Phosphate + L-Serine in the cytosol. L-O-Phosphoserine phosphohydrolase (EC 3.1.3.3), encoded by sag:SAG0625 or pdc:CDIF630_02014.
- L-Serine → Pyruvate + NH3 in the cytosol. L-Serine Ammonia-Lyase (EC 4.2.1.13, 4.3.1.17, 4.3.1.19), encoded by sag:SAG2145 or sagm:BSA_21580.
- NAD + Glycerate ⇌ Hydroxypyruvate + NADH + H+ in the cytosol. D-Glycerate Dehydrogenase (EC 1.1.1.26, 1.1.1.29, 1.1.1.81), encoded by sgc:A964_1726.